One subsystem of Path2Models BMID000000140239, a genome-scale metabolic model of Pseudomonas fluorescens (strain Pf-5 / ATCC BAA-477): 24 reactions and 17 genes.
The model assigns no subsystems; reactions are grouped by the KEGG pathway of their KEGG reaction, so a group may be only a fragment of its pathway. Arrows are two-way because the pipeline did not curate directions.

1. R03898, EC 4.2.1.35
   H2O + citraconate(2-) <=> D-erythro-3-methylmalate(2-)  (intracellular)
   Genes: PFL_2063 or PFL_2064

2. (2R,3S)-3-methylmalate:NAD+ oxidoreductase, EC 1.1.1.85, 1.1.1.n5
   NADH(2-) + CO(2) + 2-oxobutanoate <=> D-erythro-3-methylmalate(2-) + NAD(+)  (intracellular)
   Genes: PFL_2066

3. L-leucine:NAD+ oxidoreductase (deaminating), EC 1.4.1.9
   H(+) + NADH(2-) + NH4(+) + 4-methyl-2-oxopentanoate <=> L-leucine zwitterion + H2O + NAD(+)  (intracellular)
   Genes: PFL_0973 or PFL_2530

4. L-Leucine:2-oxoglutarate aminotransferase, EC 2.6.1.42, 2.6.1.6, 2.6.1.67
   4-methyl-2-oxopentanoate + L-glutamate <=> L-leucine zwitterion + 2-oxoglutarate  (intracellular)
   Genes: PFL_2530 or PFL_0973

5. L-Valine:2-oxoglutarate aminotransferase, EC 2.6.1.42, 2.6.1.6
   3-methyl-2-oxobutanoate + L-glutamate <=> L-valine zwitterion + 2-oxoglutarate  (intracellular)
   Genes: PFL_2530 or PFL_0973 or PFL_4247

6. L-Isoleucine:2-oxoglutarate aminotransferase, EC 2.6.1.42, 2.6.1.67
   2-oxoglutarate + L-isoleucine zwitterion <=> (S)-3-methyl-2-oxovalerate + L-glutamate  (intracellular)
   Genes: PFL_2530 or PFL_0973

7. (R)-2,3-Dihydroxy-3-methylpentanoate hydro-lyase, EC 4.2.1.9
   H2O + (S)-3-methyl-2-oxovalerate <=> (2R,3R)-2,3-dihydroxy-3-methylpentanoate  (intracellular)
   Genes: PFL_5877

8. (R)-2,3-Dihydroxy-3-methylpentanoate:NADP+ oxidoreductase (isomerizing), EC 1.1.1.86
   H(+) + (R)-3-hydroxy-3-methyl-2-oxopentanoate + NADPH <=> (2R,3R)-2,3-dihydroxy-3-methylpentanoate + NADP(+)  (intracellular)
   Genes: PFL_5253

9. (R)-2,3-Dihydroxy-3-methylbutanoate:NADP+ oxidoreductase (isomerizing), EC 1.1.1.86
   H(+) + 3-hydroxy-3-methyl-2-oxobutanoate + NADPH <=> NADP(+) + 2,3-dihydroxy-3-methylbutanoate  (intracellular)
   Genes: PFL_5253

10. 2,3-Dihydroxy-3-methylbutanoate hydro-lyase, EC 4.2.1.9
   2,3-dihydroxy-3-methylbutanoate <=> H2O + 3-methyl-2-oxobutanoate  (intracellular)
   Genes: PFL_5877

11. acetyl-CoA:3-methyl-2-oxobutanoate C-acetyltransferase (thioester-hydrolysing, carboxymethyl-forming), EC 2.3.3.13, 4.1.3.12
   H2O + acetyl-CoA(4-) + 3-methyl-2-oxobutanoate <=> H(+) + CoA + (2S)-2-isopropylmalate(2-)  (intracellular)
   Genes: PFL_4123 or PFL_4946

12. 2-Isopropylmalate hydro-lyase, EC 4.2.1.33
   (2S)-2-isopropylmalate(2-) <=> 2-isopropylmaleate(2-) + H2O  (intracellular)
   Genes: PFL_2063 or PFL_2064

13. 3-Isopropylmalate hydro-lyase, EC 4.2.1.33
   (2R,3S)-3-isopropylmalate(2-) <=> 2-isopropylmaleate(2-) + H2O  (intracellular)
   Genes: PFL_2063 or PFL_2064

14. L-Valine:pyruvate aminotransferase, EC 2.6.1.66
   3-methyl-2-oxobutanoate + L-alanine zwitterion <=> L-valine zwitterion + pyruvate  (intracellular)
   Genes: PFL_4247 or PFL_0973 or PFL_2530

15. pyruvate:2-oxobutanoate acetaldehydetransferase (decarboxylating), EC 2.2.1.6, 4.1.3.18
   H(+) + 2-oxobutanoate + pyruvate <=> (S)-2-hydroxy-2-ethyl-3-oxobutanoate + CO(2)  (intracellular)
   Genes: PFL_4812 or PFL_5018 or PFL_5097 or PFL_5254 or PFL_5255

16. (S)-2-Aceto-2-hydroxybutanoate:NADP+ oxidoreductase (isomerizing), EC 1.1.1.86, 5.4.99.3
   (S)-2-hydroxy-2-ethyl-3-oxobutanoate <=> (R)-3-hydroxy-3-methyl-2-oxopentanoate  (intracellular)
   Genes: PFL_5253

17. pyruvate:pyruvate acetaldehydetransferase (decarboxylating), EC 2.2.1.6, 4.1.3.18
   H(+) + 2 pyruvate <=> CO(2) + 2-acetyllactate  (intracellular)
   Genes: PFL_4812 or PFL_5018 or PFL_5097 or PFL_5254 or PFL_5255

18. 2-Acetolactate methylmutase, EC 1.1.1.86, 5.4.99.3
   3-hydroxy-3-methyl-2-oxobutanoate <=> 2-acetyllactate  (intracellular)
   Genes: PFL_5253

19. R01652, EC 1.1.1.85
   H(+) + (2S)-2-isopropyl-3-oxosuccinate(2-) <=> CO(2) + 4-methyl-2-oxopentanoate  (intracellular)
   Genes: PFL_2066

20. L-Valine:NAD+ oxidoreductase(deaminating), EC 1.4.1.23, 1.4.1.9
   H(+) + NADH(2-) + NH4(+) + 3-methyl-2-oxobutanoate <=> L-valine zwitterion + H2O + NAD(+)  (intracellular)
   Genes: PFL_0973 or PFL_2530 or PFL_4247

21. 3-Isopropylmalate:NAD+ oxidoreductase, EC 1.1.1.85
   H(+) + NADH(2-) + (2S)-2-isopropyl-3-oxosuccinate(2-) <=> NAD(+) + (2R,3S)-3-isopropylmalate(2-)  (intracellular)
   Genes: PFL_2066

22. L-Isoleucine:NAD+ oxidoreductase(deaminating), EC 1.4.1.9
   H2O + L-isoleucine zwitterion + NAD(+) <=> H(+) + NADH(2-) + NH4(+) + (S)-3-methyl-2-oxovalerate  (intracellular)
   Genes: PFL_0973 or PFL_2530

23. L-threonine ammonia-lyase (2-oxobutanoate-forming), EC 4.3.1.19
   NH4(+) + 2-oxobutanoate <=> L-threonine zwitterion  (intracellular)
   Genes: PFL_3098 or PFL_5905

24. (R)-2-Methylmalate hydro-lyase, EC 4.2.1.35
   H2O + citraconate(2-) <=> D-citramalate(2-)  (intracellular)
   Genes: PFL_2063 or PFL_2064

Subsystem: Valine, leucine and isoleucine biosynthesis